352 (emmaatlls/git_repository_emma): PHAs Metabolism
Organism: an organism or community that the file does not name
96 reactions and 5 genes.
The model file names no subsystems; reactions are grouped by the subsystem or pathway that their identifiers have in BiGG, VMH, KEGG or MetaCyc, so a group may be only a fragment of its pathway.

1. 3 Hydroxyacyl ACPCoA Transacylase
   (R)-3-Hydroxytetradecanoyl-[acyl-carrier protein] + CoA <-> Acyl carrier protein + (R)-3-hydroxytetradecanoyl-coa  (cytosol)

2. 3 hydroxyacyl Coa dehydratase   3R  3 hydroxytetradecanoyl CoA
   (R)-3-hydroxytetradecanoyl-coa <-> H2O + Trans-Tetradec-2-enoyl-CoA  (cytosol)
   Genes: HDIOOA_04095

3. R hydroxy acyl CoA thioesterase  C140
   (R)-3-hydroxytetradecanoyl-coa + H2O -> 3 Hydroxytetradecanoic acid + CoA + H+  (cytosol)

4. R 3 Hydroxyacid Acyl CoA Synthetase  C140
   3 Hydroxytetradecanoic acid + ATP + CoA -> (R)-3-hydroxytetradecanoyl-coa + AMP + Diphosphate  (cytosol)
   Genes: HDIOOA_02354 or HDIOOA_03432

5. 3R  3 Hydroxyacyl CoANADP oxidoreductase, EC 1.1.1.36
   3-Oxotetradecanoyl-CoA + H+ + NADPH <-> (R)-3-hydroxytetradecanoyl-coa + NADP+  (cytosol)
   Genes: HDIOOA_01407

6. R 3 Hydroxyacid Acyl CoA Synthetase  C40
   ATP + (R)-3-Hydroxybutanoate + CoA -> (R)-3-Hydroxybutyryl-CoA + AMP + Diphosphate  (cytosol)
   Genes: HDIOOA_02354 or HDIOOA_03432

7. 3 Hydroxy 4 Acetylthiobutanoyl CoA Hydrolase
   3 Hydroxy 4 acetylthiobutanyl CoA + H2O -> 3 Hydroxy 4 acetylthiobutanoic acid + CoA + H+  (cytosol)

8. 3R  3 Hydroxyacyl CoANADP oxidoreductase, EC 1.1.1.36
   3-Oxodecanoyl-CoA + H+ + NADPH <-> (R)-Hydroxydecanoyl-CoA + NADP+  (cytosol)
   Genes: HDIOOA_01407

9. 3 hydroxyacyl Coa dehydratase   3R  3 hydroxydecanoyl CoA
   (R)-Hydroxydecanoyl-CoA <-> Trans-Dec-2-enoyl-CoA + H2O  (cytosol)
   Genes: HDIOOA_04095

10. R hydroxy acyl CoA thioesterase  C100
   (R)-Hydroxydecanoyl-CoA + H2O -> 3 hydroxydecanoic acid + CoA + H+  (cytosol)

11. R 3 Hydroxyacid Acyl CoA Synthetase  C100
   3 hydroxydecanoic acid + ATP + CoA -> (R)-Hydroxydecanoyl-CoA + AMP + Diphosphate  (cytosol)
   Genes: HDIOOA_02354 or HDIOOA_03432

12. 3R  3 Hydroxyacyl CoANADP oxidoreductase
   3 oxo 4Z decenoyl CoA + H+ + NADPH <-> 3 Hydroxy 4Z decenoyl CoA + NADP+  (cytosol)
   Genes: HDIOOA_01407

13. 3 hydroxyacyl Coa dehydratase   R  3 hydroxy  4Z  decenyl CoA
   3 Hydroxy 4Z decenoyl CoA <-> 2 trans 4 cis decadienoyl CoA + H2O  (cytosol)
   Genes: HDIOOA_04095

14. R hydroxy phenyl acyl CoA thioesterase  C101
   3 Hydroxy 4Z decenoyl CoA + H2O -> 3 Hydroxy 4Z decenic acid + CoA + H+  (cytosol)

15. R 3 Hydroxyacid Acyl CoA Synthetase  C101
   3 Hydroxy 4Z decenic acid + ATP + CoA -> 3 Hydroxy 4Z decenoyl CoA + AMP + Diphosphate  (cytosol)
   Genes: HDIOOA_02354 or HDIOOA_03432

16. R  Hydroxyacyl CoANADP oxidoreductase
   3-Oxododecanoyl-CoA + H+ + NADPH <-> (R)-3-Hydroxydodecanoyl-CoA + NADP+  (cytosol)
   Genes: HDIOOA_01407

17. 3 hydroxyacyl Coa dehydratase   3R  3 hydroxydodecanoyl CoA
   (R)-3-Hydroxydodecanoyl-CoA <-> Trans-Dodec-2-enoyl-CoA + H2O  (cytosol)
   Genes: HDIOOA_04095

18. R hydroxy acyl CoA thioesterase  C120
   (R)-3-Hydroxydodecanoyl-CoA + H2O -> 3 Hydroxydodecanoic acid + CoA + H+  (cytosol)

19. R 3 Hydroxyacid Acyl CoA Synthetase  C120
   3 Hydroxydodecanoic acid + ATP + CoA -> (R)-3-Hydroxydodecanoyl-CoA + AMP + Diphosphate  (cytosol)
   Genes: HDIOOA_02354 or HDIOOA_03432

20. R  Hydroxyacyl CoANADP oxidoreductase
   3 oxo 5Z dodedecenyl CoA + H+ + NADPH <-> (R)-Hydroxydodecanoyl-5-en-CoA + NADP+  (cytosol)
   Genes: HDIOOA_01407

21. 3 hydroxyacyl Coa dehydratase   3R  3 hydroxy  5Z  dodedecenyl CoA
   (R)-Hydroxydodecanoyl-5-en-CoA <-> Trans cis dodedeca 2 5 dienoyl CoA + H2O  (cytosol)
   Genes: HDIOOA_04095

22. R hydroxy acyl CoA thioesterase  C121
   (R)-Hydroxydodecanoyl-5-en-CoA + H2O -> 3 Hydroxydodecanoic 5 en acid + CoA + H+  (cytosol)

23. R 3 Hydroxyacid Acyl CoA Synthetase  C121
   3 Hydroxydodecanoic 5 en acid + ATP + CoA -> (R)-Hydroxydodecanoyl-5-en-CoA + AMP + Diphosphate  (cytosol)
   Genes: HDIOOA_02354 or HDIOOA_03432

24. R  Hydroxyacyl CoANADP oxidoreductase
   3 oxo 6Z dodedecenyl CoA + H+ + NADPH <-> 3 hydroxy 6Z dodedecenyl CoA + NADP+  (cytosol)
   Genes: HDIOOA_01407

25. 3 hydroxyacyl Coa dehydratase   R  3 hydroxy  6Z  dodedecenyl CoA
   3 hydroxy 6Z dodedecenyl CoA <-> Trans cis dodedec 2 6 dienoyl CoA + H2O  (cytosol)
   Genes: HDIOOA_04095

26. R hydroxy acyl CoA thioesterase  C121d6
   3 hydroxy 6Z dodedecenyl CoA + H2O -> 3 Hydroxydodecanoic 6 en acid + CoA + H+  (cytosol)

27. R 3 Hydroxyacid Acyl CoA Synthetase  C121d6
   3 Hydroxydodecanoic 6 en acid + ATP + CoA -> 3 hydroxy 6Z dodedecenyl CoA + AMP + Diphosphate  (cytosol)
   Genes: HDIOOA_02354 or HDIOOA_03432

28. R  Hydroxyacyl CoANADP oxidoreductase
   3 oxo 5Z tetradecenyl CoA + H+ + NADPH <-> 3 hydroxy 5Z tetradecenyl CoA + NADP+  (cytosol)
   Genes: HDIOOA_01407

29. 3 hydroxyacyl Coa dehydratase   3R  3 hydroxy  5Z  tetradecenyl CoA
   3 hydroxy 5Z tetradecenyl CoA <-> H2O + Trans cis tetradeca 2 5 dienoyl CoA  (cytosol)
   Genes: HDIOOA_04095

30. R hydroxy acyl CoA thioesterase  C141
   3 hydroxy 5Z tetradecenyl CoA + H2O -> 3 hydroxy 5Z tetradecenic acid + CoA + H+  (cytosol)

31. R 3 Hydroxyacid Acyl CoA Synthetase  C141
   3 hydroxy 5Z tetradecenic acid + ATP + CoA -> 3 hydroxy 5Z tetradecenyl CoA + AMP + Diphosphate  (cytosol)
   Genes: HDIOOA_02354 or HDIOOA_03432

32. R  Hydroxyacyl CoANADP oxidoreductase
   3 oxo 7Z tetradecenyl CoA + H+ + NADPH <-> (R)-3-hydroxy-cis-myristol-7-eoyl-CoA + NADP+  (cytosol)
   Genes: HDIOOA_01407

33. 3 hydroxyacyl Coa dehydratase   3R  3 hydroxy  7Z  tetradecenyl CoA
   (R)-3-hydroxy-cis-myristol-7-eoyl-CoA <-> H2O + Trans cis tetradeca 2 7 dienoyl CoA  (cytosol)
   Genes: HDIOOA_04095

34. R hydroxy acyl CoA thioesterase  C141
   (R)-3-hydroxy-cis-myristol-7-eoyl-CoA + H2O -> 3 hydroxy cis myristol 7 en + CoA + H+  (cytosol)

35. R 3 Hydroxyacid Acyl CoA Synthetase  C141
   3 hydroxy cis myristol 7 en + ATP + CoA -> (R)-3-hydroxy-cis-myristol-7-eoyl-CoA + AMP + Diphosphate  (cytosol)
   Genes: HDIOOA_02354 or HDIOOA_03432

36. R  Hydroxyacyl CoANADP oxidoreductase
   3 oxo 5Z 8Z tetradec dienyl CoA + H+ + NADPH <-> 3 hydroxy 5Z 8Z tetradecedienyl CoA + NADP+  (cytosol)
   Genes: HDIOOA_01407

37. 3 hydroxyacyl Coa dehydratase   3R  3 hydroxy 5Z 8Z  tetradecedienyl CoA
   3 hydroxy 5Z 8Z tetradecedienyl CoA <-> H2O + Trans cis cis tetradec 2 5 8 trienoyl CoA  (cytosol)
   Genes: HDIOOA_04095

38. R hydroxy acyl CoA thioesterase  C142
   3 hydroxy 5Z 8Z tetradecedienyl CoA + H2O -> 3 hydroxy 5Z 8Z tetradecedienic acid + CoA + H+  (cytosol)

39. R 3 Hydroxyacid Acyl CoA Synthetase  C142
   3 hydroxy 5Z 8Z tetradecedienic acid + ATP + CoA -> 3 hydroxy 5Z 8Z tetradecedienyl CoA + AMP + Diphosphate  (cytosol)
   Genes: HDIOOA_02354 or HDIOOA_03432

40. 3R  3 Hydroxyacyl CoANADP oxidoreductase, EC 1.1.1.36
   3-Oxohexanoyl-CoA + H+ + NADPH <-> (R)-Hydroxyhexanoyl-CoA + NADP+  (cytosol)
   Genes: HDIOOA_01407

41. 3 hydroxyacyl Coa dehydratase   3R  3 hydroxyhexanoyl CoA
   (R)-Hydroxyhexanoyl-CoA <-> H2O + Trans-Hex-2-enoyl-CoA  (cytosol)
   Genes: HDIOOA_01473 or HDIOOA_04095

42. R hydroxy acyl CoA thioesterase  C60
   (R)-Hydroxyhexanoyl-CoA + H2O -> 3 hydroxyhexanoic acid + CoA + H+  (cytosol)

43. R 3 Hydroxyacid Acyl CoA Synthetase  C60
   3 hydroxyhexanoic acid + ATP + CoA -> (R)-Hydroxyhexanoyl-CoA + AMP + Diphosphate  (cytosol)
   Genes: HDIOOA_02354 or HDIOOA_03432

44. 3R  3 Hydroxyacyl CoANADP oxidoreductase
   3 oxoheptanoyl CoA + H+ + NADPH <-> 3 Hydroxyheptanoyl CoA + NADP+  (cytosol)
   Genes: HDIOOA_01407

45. 3 hydroxyacyl Coa dehydratase   3R  3 hydroxyheptanoyl CoA
   3 Hydroxyheptanoyl CoA <-> H2O + Hep 2 enoyl CoA  (cytosol)
   Genes: HDIOOA_01473 or HDIOOA_04095

46. R hydroxy acyl CoA thioesterase  C70
   3 Hydroxyheptanoyl CoA + H2O -> 3 hydroxyheptanoic acid + CoA + H+  (cytosol)

47. R 3 Hydroxyacid Acyl CoA Synthetase  C70
   3 hydroxyheptanoic acid + ATP + CoA -> 3 Hydroxyheptanoyl CoA + AMP + Diphosphate  (cytosol)
   Genes: HDIOOA_02354 or HDIOOA_03432

48. 3R  3 Hydroxyacyl CoANADP oxidoreductase, EC 1.1.1.36
   3-Oxooctanoyl-CoA + H+ + NADPH <-> (R)-Hydroxyoctanoyl-CoA + NADP+  (cytosol)
   Genes: HDIOOA_01407

49. 3 hydroxyacyl Coa dehydratase   3R  3 hydroxyoctanoyl CoA
   (R)-Hydroxyoctanoyl-CoA <-> H2O + Trans-Oct-2-enoyl-CoA  (cytosol)
   Genes: HDIOOA_01473 or HDIOOA_04095

50. R hydroxy acyl CoA thioesterase  C80
   (R)-Hydroxyoctanoyl-CoA + H2O -> 3 hydroxyoctanoic acid + CoA + H+  (cytosol)

51. R 3 Hydroxyacid Acyl CoA Synthetase  C80
   3 hydroxyoctanoic acid + ATP + CoA -> (R)-Hydroxyoctanoyl-CoA + AMP + Diphosphate  (cytosol)
   Genes: HDIOOA_02354 or HDIOOA_03432

52. 3R  3 Hydroxyacyl CoANADP oxidoreductase
   3 Oxononanoyl CoA + H+ + NADPH <-> 3 Hydroxynonanoyl CoA + NADP+  (cytosol)
   Genes: HDIOOA_01407

53. 3 hydroxyacyl Coa dehydratase   3R  3 hydroxynonanoyl CoA
   3 Hydroxynonanoyl CoA <-> H2O + Nona 2 enoyl CoA  (cytosol)
   Genes: HDIOOA_01473 or HDIOOA_04095

54. R hydroxy acyl CoA thioesterase  C90
   3 Hydroxynonanoyl CoA + H2O -> 3 hydroxynonanoic acid + CoA + H+  (cytosol)

55. R 3 Hydroxyacid Acyl CoA Synthetase  C90
   3 hydroxynonanoic acid + ATP + CoA -> 3 Hydroxynonanoyl CoA + AMP + Diphosphate  (cytosol)
   Genes: HDIOOA_02354 or HDIOOA_03432

56. R  Hydroxyacyl CoANADP oxidoreductase
   3 Oxophenyldecanoyl CoA + H+ + NADPH <-> 3 Hydroxyphenyldecanoyl CoA + NADP+  (cytosol)
   Genes: HDIOOA_01407

57. 3 hydroxyacyl Coa dehydratase   3R  3 hydroxyphenyldecanoyl CoA
   3 Hydroxyphenyldecanoyl CoA <-> H2O + Phenyl deca 2 enoyl CoA  (cytosol)
   Genes: HDIOOA_04095

58. R hydroxy phenyl acyl CoA thioesterase  Phenyl C100
   3 Hydroxyphenyldecanoyl CoA + H2O -> 3 Hydroxy 10 phenyldecanoic acid + CoA + H+  (cytosol)

59. R 3 Hydroxyacid Acyl CoA Synthetase  Phenyl C100
   3 Hydroxy 10 phenyldecanoic acid + ATP + CoA -> 3 Hydroxyphenyldecanoyl CoA + AMP + Diphosphate  (cytosol)
   Genes: HDIOOA_02354 or HDIOOA_03432

60. R  Hydroxyacyl CoANADP oxidoreductase
   3 Oxophenylbutanoyl CoA + H+ + NADPH <-> 3 Hydroxyphenylbutanoyl CoA + NADP+  (cytosol)
   Genes: HDIOOA_01407

61. 3 hydroxyacyl Coa dehydratase   3R  3 hydroxyphenylbutanoyl CoA
   3 Hydroxyphenylbutanoyl CoA <-> H2O + 4 Phenyl but 2 enoyl CoA  (cytosol)
   Genes: HDIOOA_04095

62. R hydroxy phenyl acyl CoA thioesterase  Phenyl C40
   3 Hydroxyphenylbutanoyl CoA + H2O -> 3 Hydroxyphenylbutanoic acid + CoA + H+  (cytosol)

63. R 3 Hydroxyacid Acyl CoA Synthetase  Phenyl C40
   3 Hydroxyphenylbutanoic acid + ATP + CoA -> 3 Hydroxyphenylbutanoyl CoA + AMP + Diphosphate  (cytosol)
   Genes: HDIOOA_02354 or HDIOOA_03432

64. R  Hydroxyacyl CoANADP oxidoreductase
   3 Oxophenylpentanoyl CoA + H+ + NADPH <-> 3 Hydroxyphenylpentanoyl CoA + NADP+  (cytosol)
   Genes: HDIOOA_01407

65. 3 hydroxyacyl Coa dehydratase   3R  3 hydroxyphenylpentanoyl CoA
   3 Hydroxyphenylpentanoyl CoA <-> H2O + Phenyl pent 2 enoyl CoA  (cytosol)
   Genes: HDIOOA_01473 or HDIOOA_04095

66. R hydroxy phenyl acyl CoA thioesterase  Phenyl C50
   3 Hydroxyphenylpentanoyl CoA + H2O -> 3 Hydroxy 5 phenylpentanoic acic + CoA + H+  (cytosol)

67. R 3 Hydroxyacid Acyl CoA Synthetase  Phenyl C50
   3 Hydroxy 5 phenylpentanoic acic + ATP + CoA -> 3 Hydroxyphenylpentanoyl CoA + AMP + Diphosphate  (cytosol)
   Genes: HDIOOA_02354 or HDIOOA_03432

68. R  Hydroxyacyl CoANADP oxidoreductase
   3 Oxophenylhexanoyl CoA + H+ + NADPH <-> 3 Hydroxyphenylhexanoyl CoA + NADP+  (cytosol)
   Genes: HDIOOA_01407

69. 3 hydroxyacyl Coa dehydratase   3R  3 hydroxyphenylhexanoyl CoA
   3 Hydroxyphenylhexanoyl CoA <-> H2O + Phenyl hexa 2 enoyl CoA  (cytosol)
   Genes: HDIOOA_01473 or HDIOOA_04095

70. R hydroxy phenyl acyl CoA thioesterase  Phenyl C60
   3 Hydroxyphenylhexanoyl CoA + H2O -> 3 Hydroxy 6 phenylhexanoic acid + CoA + H+  (cytosol)

71. R 3 Hydroxyacid Acyl CoA Synthetase  Phenyl C60
   3 Hydroxy 6 phenylhexanoic acid + ATP + CoA -> 3 Hydroxyphenylhexanoyl CoA + AMP + Diphosphate  (cytosol)
   Genes: HDIOOA_02354 or HDIOOA_03432

72. R  Hydroxyacyl CoANADP oxidoreductase
   3 Oxophenylheptanoyl CoA + H+ + NADPH <-> 3 Hydroxyphenylheptanoyl CoA + NADP+  (cytosol)
   Genes: HDIOOA_01407

73. 3 hydroxyacyl Coa dehydratase   3R  3 hydroxyphenylheptanoyl CoA
   3 Hydroxyphenylheptanoyl CoA <-> H2O + Phenyl hepta 2 enoyl CoA  (cytosol)
   Genes: HDIOOA_01473 or HDIOOA_04095

74. R hydroxy phenyl acyl CoA thioesterase  Phenyl C70
   3 Hydroxyphenylheptanoyl CoA + H2O -> 3 Hydroxy 7 phenylheptanoic acid + CoA + H+  (cytosol)

75. R 3 Hydroxyacid Acyl CoA Synthetase  Phenyl C70
   3 Hydroxy 7 phenylheptanoic acid + ATP + CoA -> 3 Hydroxyphenylheptanoyl CoA + AMP + Diphosphate  (cytosol)
   Genes: HDIOOA_02354 or HDIOOA_03432

76. R  Hydroxyacyl CoANADP oxidoreductase
   3 Oxophenyloctanoyl CoA + H+ + NADPH <-> 3 Hydroxyphenyloctanoyl CoA + NADP+  (cytosol)
   Genes: HDIOOA_01407

77. 3 hydroxyacyl Coa dehydratase   3R  3 hydroxyphenyloctanoyl CoA
   3 Hydroxyphenyloctanoyl CoA <-> H2O + Phenyl octa 2 enoyl CoA  (cytosol)
   Genes: HDIOOA_01473 or HDIOOA_04095

78. R hydroxy phenyl acyl CoA thioesterase  Phenyl C80
   3 Hydroxyphenyloctanoyl CoA + H2O -> 3 Hydroxy 8 phenyloctanoic acid + CoA + H+  (cytosol)

79. R 3 Hydroxyacid Acyl CoA Synthetase  Phenyl C80
   3 Hydroxy 8 phenyloctanoic acid + ATP + CoA -> 3 Hydroxyphenyloctanoyl CoA + AMP + Diphosphate  (cytosol)
   Genes: HDIOOA_02354 or HDIOOA_03432

80. R  Hydroxyacyl CoANADP oxidoreductase
   3 Oxophenylnonanoyl CoA + H+ + NADPH <-> 3 Hydroxyphenylnonanoyl CoA + NADP+  (cytosol)
   Genes: HDIOOA_01407

81. 3 hydroxyacyl Coa dehydratase   3R  3 hydroxyphenylnonanoyl CoA
   3 Hydroxyphenylnonanoyl CoA <-> H2O + Phenyl nona 2 enoyl CoA  (cytosol)
   Genes: HDIOOA_01473 or HDIOOA_04095

82. R hydroxy phenyl acyl CoA thioesterase  Phenyl C90
   3 Hydroxyphenylnonanoyl CoA + H2O -> 3 Hydroxy 9 phenylnonanoic acid + CoA + H+  (cytosol)

83. R 3 Hydroxyacid Acyl CoA Synthetase  Phenyl C90
   3 Hydroxy 9 phenylnonanoic acid + ATP + CoA -> 3 Hydroxyphenylnonanoyl CoA + AMP + Diphosphate  (cytosol)
   Genes: HDIOOA_02354 or HDIOOA_03432

84. R  Hydroxyacyl CoANADP oxidoreductase
   3 Oxo 6 acetylthiohexanoyl CoA + H+ + NADPH <-> 3 Hydroxy 6 acetylthiohexanoyl CoA + NADP+  (cytosol)
   Genes: HDIOOA_01407

85. 3 hydroxyacyl Coa dehydratase   3R  3 hydroxy 6 acetylthiohexanoyl CoA
   3 Hydroxy 6 acetylthiohexanoyl CoA <-> 6 acetylthiohex 2 enoyl CoA + H2O  (cytosol)
   Genes: HDIOOA_01473 or HDIOOA_04095

86. R hydroxy acetylthio acyl CoA thioesterase  Acetylthio C60
   3 Hydroxy 6 acetylthiohexanoyl CoA + H2O -> 3 Hydroxy 6acetylthiohexanoic acid + CoA + H+  (cytosol)

87. R 3 Hydroxyacid Acyl CoA Synthetase  Acetylthio C60
   3 Hydroxy 6acetylthiohexanoic acid + ATP + CoA -> 3 Hydroxy 6 acetylthiohexanoyl CoA + AMP + Diphosphate  (cytosol)
   Genes: HDIOOA_02354 or HDIOOA_03432

88. R 3 Hydroxyacid Acyl CoA Synthetase  C160
   3 Hydroxyhexadecanoic acid + ATP + CoA -> 3 Hydroxyhexadecanoyl CoA + AMP + Diphosphate  (cytosol)
   Genes: HDIOOA_02354 or HDIOOA_03432

89. 3 hydroxyacyl Coa dehydratase   3R  3 hydroxyhexadecanoyl CoA
   3 Hydroxyhexadecanoyl CoA <-> H2O + Trans-Hexadec-2-enoyl-CoA  (cytosol)
   Genes: HDIOOA_04095

90. R hydroxy acyl CoA thioesterase  C160
   3 Hydroxyhexadecanoyl CoA + H2O -> 3 Hydroxyhexadecanoic acid + CoA + H+  (cytosol)

91. R 3 Hydroxyacid Acyl CoA Synthetase  C50
   3 Hydroxypentanoic acid + ATP + CoA -> 3 Hydroxpypentoyl CoA + AMP + Diphosphate  (cytosol)
   Genes: HDIOOA_02354 or HDIOOA_03432

92. 3 hydroxyacyl Coa dehydratase   3R  3 hydroxypentanoyl CoA
   3 Hydroxpypentoyl CoA <-> H2O + Pent-2-enoyl-CoA  (cytosol)
   Genes: HDIOOA_01473 or HDIOOA_04095

93. R hydroxy acyl CoA thioesterase  C50
   3 Hydroxpypentoyl CoA + H2O -> 3 Hydroxypentanoic acid + CoA + H+  (cytosol)

94. R 3 Hydroxyacid Acyl CoA Synthetase  Acetylthio C40
   3 Hydroxy 4 acetylthiobutanoic acid + ATP + CoA -> 3 Hydroxy 4 acetylthiobutanyl CoA + AMP + Diphosphate  (cytosol)
   Genes: HDIOOA_02354 or HDIOOA_03432

95. 3 hydroxyacyl Coa dehydratase   3R  3 hydroxy 4 acetylthiobutanoyl CoA
   3 Hydroxy 4 acetylthiobutanyl CoA <-> 4 acetylthiobut 2 enoyl CoA + H2O  (cytosol)
   Genes: HDIOOA_04095

96. R hydroxy acetylthio acyl CoA thioesterase  Acetylthio C40
   3 Hydroxy 4 acetylthiobutanyl CoA + H2O -> 3 Hydroxy 4 acetylthiobutanoic acid + CoA + H+  (cytosol)

Genes: HDIOOA_02354, HDIOOA_03432, HDIOOA_01473, HDIOOA_04095, HDIOOA_01407